(5Z)-dodecenoate biosynthesis I in an organism or community that the file does not name
Subsystem of agita_genomic (mishakula-group/Dechloromonas_agitata_GSM), a genome-scale metabolic model of an organism or community that the file does not name. It holds 49 reactions and 11 genes.

- (R)-3-Hydroxybutanoyl-[acyl-carrier protein]-c0 → H2O-c0 + But-2-enoyl-[acyl-carrier protein]-c0 in the cytosol. (3R)-3-Hydroxybutanoyl-[acyl-carrier-protein] hydro-lyase (EC 4.2.1.59, 4.2.1.58, 4.2.1.60, 4.2.1.61), encoded by NZ_KI912532_1_2838980_2838549.
- H+-c0 + NADH-c0 + But-2-enoyl-[acyl-carrier protein]-c0 → NAD-c0 + Butyryl-ACP in the cytosol. Butyryl-[acyl-carrier protein]:malonyl-CoA C-acyltransferase(decarboxylating, oxoacyl- and enoyl-reducing) (EC 1.3.1.9), encoded by NZ_KI912532_1_1936474_1935722 or NZ_KI912532_1_2278586_2280244 or NZ_KI912532_1_2784610_2785392 or NZ_KI912532_1_3248902_3250452 or NZ_KI912532_1_615450_613840.
- H+-c0 + Butyryl-ACP + Malonyl-acyl-carrierprotein--c0 → CO2-c0 + 3-Oxohexanoyl-[acp]-c0 + ACP-c0 in the cytosol. butyryl-[acyl-carrier protein]:malonyl-[acyl-carrier-protein] C-acyltransferase (decarboxylating) (EC 2.3.1.179, 2.3.1.41), encoded by NZ_KI912532_1_2278586_2280244 or NZ_KI912532_1_2698540_2699496 or NZ_KI912532_1_2701574_2702806 or NZ_KI912532_1_3248902_3250452 or NZ_KI912532_1_615450_613840 or NZ_KI912532_1_937636_936392.
- NADP-c0 + D-3-Hydroxyhexanoyl-[acp]-c0 ⇌ H+-c0 + NADPH-c0 + 3-Oxohexanoyl-[acp]-c0 in the cytosol. (3R)-3-Hydroxyhexanoyl-[acyl-carrier-protein]:NADP+ oxidoreductase (EC 1.1.1.100), encoded by NZ_KI912532_1_1567951_1567211 or NZ_KI912532_1_2278586_2280244 or NZ_KI912532_1_2700445_2701182 or NZ_KI912532_1_3248902_3250452 or NZ_KI912532_1_615450_613840.
- H+-c0 + NADH-c0 + (2E)-Tetradecenoyl-[acp]-c0 → NAD-c0 + Myristoyl-ACP in the cytosol. Tetradecanoyl-[acyl-carrier protein]:malonyl-CoA C-acyltransferase(decarboxylating, oxoacyl- and enoyl-reducing) (EC 1.3.1.9), encoded by NZ_KI912532_1_1936474_1935722 or NZ_KI912532_1_2278586_2280244 or NZ_KI912532_1_2784610_2785392 or NZ_KI912532_1_3248902_3250452 or NZ_KI912532_1_615450_613840.
- H+-c0 + Myristoyl-ACP + Malonyl-acyl-carrierprotein--c0 → CO2-c0 + 3-oxohexadecanoyl-acp-c0 + ACP-c0 in the cytosol. Tetradecanoyl-[acyl-carrier protein]:malonyl-[acyl-carrier-protein] C-acyltransferase (decarboxylating) (EC 2.3.1.179, 2.3.1.41), encoded by NZ_KI912532_1_2278586_2280244 or NZ_KI912532_1_2698540_2699496 or NZ_KI912532_1_2701574_2702806 or NZ_KI912532_1_3248902_3250452 or NZ_KI912532_1_615450_613840 or NZ_KI912532_1_937636_936392.
- NADP-c0 + R-3-hydroxypalmitoyl-acyl-carrierprotein--c0 ⇌ H+-c0 + NADPH-c0 + 3-oxohexadecanoyl-acp-c0 in the cytosol. (3R)-3-Hydroxypalmitoyl-[acyl-carrier-protein]:NADP+ oxidoreductase (EC 1.1.1.100), encoded by NZ_KI912532_1_1567951_1567211 or NZ_KI912532_1_2278586_2280244 or NZ_KI912532_1_2700445_2701182 or NZ_KI912532_1_3248902_3250452 or NZ_KI912532_1_615450_613840.
- H+-c0 + NADH-c0 + (2E)-Dodecenoyl-[acp]-c0 → NAD-c0 + Dodecanoyl-ACP in the cytosol. Dodecanoyl-[acyl-carrier protein]:malonyl-CoA C-acyltransferase(decarboxylating, oxoacyl- and enoyl-reducing) (EC 1.3.1.9), encoded by NZ_KI912532_1_1936474_1935722 or NZ_KI912532_1_2278586_2280244 or NZ_KI912532_1_2784610_2785392 or NZ_KI912532_1_3248902_3250452 or NZ_KI912532_1_615450_613840.
- H+-c0 + Dodecanoyl-ACP + Malonyl-acyl-carrierprotein--c0 → CO2-c0 + 3-oxotetradecanoyl-acp-c0 + ACP-c0 in the cytosol. dodecanoyl-[acyl-carrier-protein]:malonyl-[acyl-carrier-protein] C-acyltransferase (decarboxylating) (EC 2.3.1.179, 2.3.1.41), encoded by NZ_KI912532_1_2278586_2280244 or NZ_KI912532_1_2698540_2699496 or NZ_KI912532_1_2701574_2702806 or NZ_KI912532_1_3248902_3250452 or NZ_KI912532_1_615450_613840 or NZ_KI912532_1_937636_936392.
- NADP-c0 + (R)-3-Hydroxytetradecanoyl-[acyl-carrier-protein]-c0 ⇌ H+-c0 + NADPH-c0 + 3-oxotetradecanoyl-acp-c0 in the cytosol. (3R)-3-Hydroxytetradecanoyl-[acyl-carrier-protein]:NADP+ oxidoreductase (EC 1.1.1.100), encoded by NZ_KI912532_1_1567951_1567211 or NZ_KI912532_1_2278586_2280244 or NZ_KI912532_1_2700445_2701182 or NZ_KI912532_1_3248902_3250452 or NZ_KI912532_1_615450_613840.
- H+-c0 + NADH-c0 + (2E)-Octenoyl-[acp]-c0 → NAD-c0 + Octanoyl-ACP in the cytosol. Octanoyl-[acyl-carrier protein]:malonyl-CoA C-acyltransferase(decarboxylating, oxoacyl- and enoyl-reducing) (EC 1.3.1.9), encoded by NZ_KI912532_1_1936474_1935722 or NZ_KI912532_1_2278586_2280244 or NZ_KI912532_1_2784610_2785392 or NZ_KI912532_1_3248902_3250452 or NZ_KI912532_1_615450_613840.
- H+-c0 + Octanoyl-ACP + Malonyl-acyl-carrierprotein--c0 → CO2-c0 + 3-oxodecanoyl-acp-c0 + ACP-c0 in the cytosol. Octanoyl-[acyl-carrier protein]:malonyl-[acyl-carrier-protein] C-acyltransferase (decarboxylating) (EC 2.3.1.179, 2.3.1.41), encoded by NZ_KI912532_1_2278586_2280244 or NZ_KI912532_1_2698540_2699496 or NZ_KI912532_1_2701574_2702806 or NZ_KI912532_1_3248902_3250452 or NZ_KI912532_1_615450_613840 or NZ_KI912532_1_937636_936392.
- H+-c0 + NADPH-c0 + 3-oxodecanoyl-acp-c0 → NADP-c0 + (R)-3-Hydroxydecanoyl-[acyl-carrier protein]-c0 in the cytosol. (3R)-3-Hydroxydecanoyl-[acyl-carrier-protein]:NADP+ oxidoreductase (EC 1.1.1.100), encoded by NZ_KI912532_1_1567951_1567211 or NZ_KI912532_1_2278586_2280244 or NZ_KI912532_1_2700445_2701182 or NZ_KI912532_1_3248902_3250452 or NZ_KI912532_1_615450_613840.
- (R)-3-Hydroxydecanoyl-[acyl-carrier protein]-c0 ⇌ H2O-c0 + (2E)-Decenoyl-[acp]-c0 in the cytosol. (3R)-3-Hydroxybutanoyl-[acyl-carrier-protein] hydro-lyase (EC 2.3.1.86), encoded by NZ_KI912532_1_2278586_2280244 or NZ_KI912532_1_2838980_2838549 or NZ_KI912532_1_3248902_3250452 or NZ_KI912532_1_615450_613840.
- D-3-Hydroxyhexanoyl-[acp]-c0 ⇌ H2O-c0 + (2E)-Hexenoyl-[acp]-c0 in the cytosol. (3R)-3-Hydroxybutanoyl-[acyl-carrier-protein] hydro-lyase (EC 2.3.1.86), encoded by NZ_KI912532_1_2278586_2280244 or NZ_KI912532_1_2838980_2838549 or NZ_KI912532_1_3248902_3250452 or NZ_KI912532_1_615450_613840.
- R-3-hydroxypalmitoyl-acyl-carrierprotein--c0 ⇌ H2O-c0 + (2E)-Hexadecenoyl-[acp]-c0 in the cytosol. (3R)-3-Hydroxypalmitoyl-[acyl-carrier-protein] hydro-lyase (EC 2.3.1.86), encoded by NZ_KI912532_1_2278586_2280244 or NZ_KI912532_1_2838980_2838549 or NZ_KI912532_1_3248902_3250452 or NZ_KI912532_1_615450_613840.
- (R)-3-Hydroxytetradecanoyl-[acyl-carrier-protein]-c0 ⇌ H2O-c0 + (2E)-Tetradecenoyl-[acp]-c0 in the cytosol. (3R)-3-Hydroxypalmitoyl-[acyl-carrier-protein] hydro-lyase (EC 2.3.1.86), encoded by NZ_KI912532_1_2278586_2280244 or NZ_KI912532_1_2838980_2838549 or NZ_KI912532_1_3248902_3250452 or NZ_KI912532_1_615450_613840.
- R-3-hydroxypalmitoyl-acyl-carrierprotein--c0 ⇌ H2O-c0 + 2-Hexadecenoyl-[acyl-carrier protein] in the cytosol. (3R)-3-Hydroxypalmitoyl-[acyl-carrier protein] hydro-lyase (EC 4.2.1.59, 4.2.1.58, 4.2.1.60, 4.2.1.61), encoded by NZ_KI912532_1_2838980_2838549.
- (R)-3-Hydroxyacyl-[acyl-carrier protein]-c0 ⇌ H2O-c0 + But-2-enoyl-[acyl-carrier protein]-c0 in the cytosol. 3-hydroxyacyl-[acyl-carrier-protein] dehydratase (n-C4:0) (EC 4.2.1.59, 4.2.1.58, 4.2.1.60, 4.2.1.61), encoded by NZ_KI912532_1_2838980_2838549.
- H+-c0 + NADH-c0 + (2E)-Hexadecenoyl-[acp]-c0 → NAD-c0 + Palmitoyl-ACP in the cytosol. trans hexadecenoyl-[acp] reductase (EC 1.3.1.9), encoded by NZ_KI912532_1_1936474_1935722 or NZ_KI912532_1_2784610_2785392. Closed in the default model.
- H+-c0 + Malonyl-acyl-carrierprotein--c0 + Palmitoyl-ACP → CO2-c0 + ACP-c0 + 3-Oxooctadecanoyl-[acyl-carrier protein]-c0 in the cytosol. 3-oxoacyl-[acyl-carrier-protein] synthase (n-C18:0) (EC 2.3.1.179, 2.3.1.41), encoded by NZ_KI912532_1_2701574_2702806 or NZ_KI912532_1_937636_936392.
- H+-c0 + NADPH-c0 + 3-Oxooctadecanoyl-[acyl-carrier protein]-c0 ⇌ NADP-c0 + R-3-Hydroxyoctadecanoyl-acyl-carrierprotein--c0 in the cytosol. 3-oxoacyl-[acyl-carrier-protein] reductase (n-C18:0) (EC 1.1.1.100), encoded by NZ_KI912532_1_1567951_1567211 or NZ_KI912532_1_2700445_2701182.
- NADP-c0 + (R)-3-Hydroxybutanoyl-[acyl-carrier protein]-c0 ⇌ H+-c0 + NADPH-c0 + Acetoacetyl-ACP-c0 in the cytosol. (3R)-3-Hydroxybutanoyl-[acyl-carrier protein]:NADP+ oxidoreductase (EC 1.1.1.100), encoded by NZ_KI912532_1_1567951_1567211 or NZ_KI912532_1_2278586_2280244 or NZ_KI912532_1_2700445_2701182 or NZ_KI912532_1_3248902_3250452 or NZ_KI912532_1_615450_613840.
- H+-c0 + NADH-c0 + (2E)-Hexenoyl-[acp]-c0 → NAD-c0 + Hexanoyl-ACP in the cytosol. Hexanoyl-[acyl-carrier protein]:malonyl-CoA C-acyltransferase(decarboxylating, oxoacyl- and enoyl-reducing) (EC 1.3.1.9), encoded by NZ_KI912532_1_1936474_1935722 or NZ_KI912532_1_2278586_2280244 or NZ_KI912532_1_2784610_2785392 or NZ_KI912532_1_3248902_3250452 or NZ_KI912532_1_615450_613840.
- H+-c0 + Hexanoyl-ACP + Malonyl-acyl-carrierprotein--c0 → CO2-c0 + 3-oxooctanoyl-acp-c0 + ACP-c0 in the cytosol. hexanoyl-[acyl-carrier protein]:malonyl-[acyl-carrier-protein] C-acyltransferase (decarboxylating) (EC 2.3.1.179, 2.3.1.41), encoded by NZ_KI912532_1_2278586_2280244 or NZ_KI912532_1_2698540_2699496 or NZ_KI912532_1_2701574_2702806 or NZ_KI912532_1_3248902_3250452 or NZ_KI912532_1_615450_613840 or NZ_KI912532_1_937636_936392.
- NADP-c0 + (R)-3-Hydroxyoctanoyl-[acyl-carrier protein]-c0 ⇌ H+-c0 + NADPH-c0 + 3-oxooctanoyl-acp-c0 in the cytosol. (3R)-3-Hydroxyoctanoyl-[acyl-carrier-protein]:NADP+ oxidoreductase (EC 1.1.1.100), encoded by NZ_KI912532_1_1567951_1567211 or NZ_KI912532_1_2278586_2280244 or NZ_KI912532_1_2700445_2701182 or NZ_KI912532_1_3248902_3250452 or NZ_KI912532_1_615450_613840.
- H+-c0 + NADH-c0 + (2E)-Decenoyl-[acp]-c0 → NAD-c0 + Decanoyl-ACP in the cytosol. Decanoyl-[acyl-carrier protein]:malonyl-CoA C-acyltransferase(decarboxylating, oxoacyl- and enoyl-reducing) (EC 1.3.1.9), encoded by NZ_KI912532_1_1936474_1935722 or NZ_KI912532_1_2278586_2280244 or NZ_KI912532_1_2784610_2785392 or NZ_KI912532_1_3248902_3250452 or NZ_KI912532_1_615450_613840.
- H+-c0 + Decanoyl-ACP + Malonyl-acyl-carrierprotein--c0 → CO2-c0 + 3-oxododecanoyl-acp-c0 + ACP-c0 in the cytosol. Decanoyl-[acyl-carrier protein]:malonyl-[acyl-carrier-protein] C-acyltransferase (decarboxylating) (EC 2.3.1.179, 2.3.1.41), encoded by NZ_KI912532_1_2278586_2280244 or NZ_KI912532_1_2698540_2699496 or NZ_KI912532_1_2701574_2702806 or NZ_KI912532_1_3248902_3250452 or NZ_KI912532_1_615450_613840 or NZ_KI912532_1_937636_936392.
- NADP-c0 + D-3-Hydroxydodecanoyl-[acp]-c0 ⇌ H+-c0 + NADPH-c0 + 3-oxododecanoyl-acp-c0 in the cytosol. (3R)-3-Hydroxydodecanoyl-[acyl-carrier-protein]:NADP+ oxidoreductase (EC 1.1.1.100), encoded by NZ_KI912532_1_1567951_1567211 or NZ_KI912532_1_2278586_2280244 or NZ_KI912532_1_2700445_2701182 or NZ_KI912532_1_3248902_3250452 or NZ_KI912532_1_615450_613840.
- H+-c0 + Malonyl-acyl-carrierprotein--c0 + Acetyl-ACP-c0 → CO2-c0 + Acetoacetyl-ACP-c0 + ACP-c0 in the cytosol. Acyl-[acyl-carrier-protein]:malonyl-[acyl-carrier-protein] C-acyltransferase (decarboxylating) (EC 2.3.1.179, 2.3.1.41), encoded by NZ_KI912532_1_2278586_2280244 or NZ_KI912532_1_2698540_2699496 or NZ_KI912532_1_2701574_2702806 or NZ_KI912532_1_3248902_3250452 or NZ_KI912532_1_615450_613840 or NZ_KI912532_1_937636_936392.
- H+-c0 + NADH-c0 + (2E)-Octadecenoyl-[acp]-c0 → NAD-c0 + Stearoyl-[acyl-carrier protein] in the cytosol. rxn07579 (EC 1.3.1.9), encoded by NZ_KI912532_1_1936474_1935722 or NZ_KI912532_1_2784610_2785392.
- H+-c0 + NADH-c0 + trans-3-cis-5-dodecenoyl-[acyl-carrier protein]-c0 ⇌ NAD-c0 + cis-dodec-5-enoyl-[acyl-carrier protein] in the cytosol. enoyl-[acyl-carrier-protein] reductase (NADH) (n-C12:1) (EC 1.3.1.9), encoded by NZ_KI912532_1_1936474_1935722 or NZ_KI912532_1_2784610_2785392.
- H+-c0 + Malonyl-acyl-carrierprotein--c0 + cis-dodec-5-enoyl-[acyl-carrier protein] → CO2-c0 + ACP-c0 + 3-oxo-cis-myristol-7-eoyl-[acyl-carrier protein]-c0 in the cytosol. 3-oxoacyl-[acyl-carrier-protein] synthase (n-C14:1) (EC 2.3.1.179, 2.3.1.41), encoded by NZ_KI912532_1_2701574_2702806 or NZ_KI912532_1_937636_936392.
- H+-c0 + NADPH-c0 + 3-oxo-cis-myristol-7-eoyl-[acyl-carrier protein]-c0 ⇌ NADP-c0 + (R)-3-hydroxy-cis-myristol-7-eoyl-[acyl-carrier protein]-c0 in the cytosol. 3-oxoacyl-[acyl-carrier-protein] reductase (n-C14:1) (EC 1.1.1.100), encoded by NZ_KI912532_1_1567951_1567211 or NZ_KI912532_1_2700445_2701182.
- (R)-3-hydroxy-cis-myristol-7-eoyl-[acyl-carrier protein]-c0 → H2O-c0 + trans-3-cis-7-myristoleoyl-[acyl-carrier protein]-c0 in the cytosol. 3-hydroxyacyl-[acyl-carrier-protein] dehydratase (n-C14:1) (EC 4.2.1.59, 4.2.1.58, 4.2.1.60, 4.2.1.61), encoded by NZ_KI912532_1_2838980_2838549.
- H+-c0 + NADH-c0 + trans-3-cis-7-myristoleoyl-[acyl-carrier protein]-c0 ⇌ NAD-c0 + Tetradecenoyl-ACP in the cytosol. enoyl-[acyl-carrier-protein] reductase (NADH) (n-C14:1) (EC 1.3.1.9), encoded by NZ_KI912532_1_1936474_1935722 or NZ_KI912532_1_2784610_2785392.
- H+-c0 + Malonyl-acyl-carrierprotein--c0 + Tetradecenoyl-ACP → CO2-c0 + ACP-c0 + 3-oxo-cis-palm-9-eoyl-[acyl-carrier protein]-c0 in the cytosol. 3-oxoacyl-[acyl-carrier-protein] synthase (n-C16:1) (EC 2.3.1.179, 2.3.1.41), encoded by NZ_KI912532_1_2701574_2702806 or NZ_KI912532_1_937636_936392.
- H+-c0 + NADPH-c0 + 3-oxo-cis-palm-9-eoyl-[acyl-carrier protein]-c0 ⇌ NADP-c0 + (R)-3-hydroxy-cis-palm-9-eoyl-[acyl-carrier protein]-c0 in the cytosol. 3-oxoacyl-[acyl-carrier-protein] reductase (n-C16:1) (EC 1.1.1.100), encoded by NZ_KI912532_1_1567951_1567211 or NZ_KI912532_1_2700445_2701182.
- (R)-3-hydroxy-cis-palm-9-eoyl-[acyl-carrier protein]-c0 → H2O-c0 + trans-3-cis-9-palmitoleoyl-[acyl-carrier protein]-c0 in the cytosol. 3-hydroxyacyl-[acyl-carrier-protein] dehydratase (n-C16:1) (EC 4.2.1.59, 4.2.1.58, 4.2.1.60, 4.2.1.61), encoded by NZ_KI912532_1_2838980_2838549.
- H+-c0 + NADH-c0 + trans-3-cis-9-palmitoleoyl-[acyl-carrier protein]-c0 ⇌ NAD-c0 + Hexadecenoyl-ACP in the cytosol. enoyl-[acyl-carrier-protein] reductase (NADH) (n-C16:1) (EC 1.3.1.9), encoded by NZ_KI912532_1_1936474_1935722 or NZ_KI912532_1_2784610_2785392.
- H+-c0 + Malonyl-acyl-carrierprotein--c0 + Hexadecenoyl-ACP → CO2-c0 + ACP-c0 + 3-oxo-cis-vacc-11-enoyl-[acyl-carrier protein]-c0 in the cytosol. 3-oxoacyl-[acyl-carrier-protein] synthase (n-C18:1) (EC 2.3.1.179, 2.3.1.41), encoded by NZ_KI912532_1_2701574_2702806 or NZ_KI912532_1_937636_936392.
- H+-c0 + NADPH-c0 + 3-oxo-cis-vacc-11-enoyl-[acyl-carrier protein]-c0 ⇌ NADP-c0 + (R)-3-hydroxy-cis-vacc-11-enoyl-[acyl-carrier protein]-c0 in the cytosol. 3-oxoacyl-[acyl-carrier-protein] reductase (n-C18:1) (EC 1.1.1.100), encoded by NZ_KI912532_1_1567951_1567211 or NZ_KI912532_1_2700445_2701182.
- (R)-3-hydroxy-cis-vacc-11-enoyl-[acyl-carrier protein]-c0 → H2O-c0 + trans-3-cis-11-vacceoyl-[acyl-carrier protein]-c0 in the cytosol. 3-hydroxyacyl-[acyl-carrier-protein] dehydratase (n-C18:1) (EC 4.2.1.59, 4.2.1.58, 4.2.1.60, 4.2.1.61), encoded by NZ_KI912532_1_2838980_2838549.
- H+-c0 + NADH-c0 + trans-3-cis-11-vacceoyl-[acyl-carrier protein]-c0 ⇌ NAD-c0 + Octadecenoyl-ACP in the cytosol. enoyl-[acyl-carrier-protein] reductase (NADH) (n-C18:1) (EC 1.3.1.9), encoded by NZ_KI912532_1_1936474_1935722 or NZ_KI912532_1_2784610_2785392.
- H+-c0 + NADPH-c0 + 3-oxo-cis-dodec-5-enoyl-[acyl-carrier protein]-c0 ⇌ NADP-c0 + (R)-3-hydroxy-cis-dodec-5-enoyl-[acyl-carrier protein]-c0 in the cytosol. 3-oxoacyl-[acyl-carrier-protein] reductase (n-C12:1) (EC 1.1.1.100), encoded by NZ_KI912532_1_1567951_1567211 or NZ_KI912532_1_2700445_2701182.
- (R)-3-hydroxy-cis-dodec-5-enoyl-[acyl-carrier protein]-c0 → H2O-c0 + trans-3-cis-5-dodecenoyl-[acyl-carrier protein]-c0 in the cytosol. 3-hydroxyacyl-[acyl-carrier-protein] dehydratase (n-C12:1) (EC 4.2.1.59, 4.2.1.58, 4.2.1.60, 4.2.1.61), encoded by NZ_KI912532_1_2838980_2838549.
- H+-c0 + Malonyl-acyl-carrierprotein--c0 + cis-dec-3-enoyl-[acyl-carrier protein] → CO2-c0 + ACP-c0 + 3-oxo-cis-dodec-5-enoyl-[acyl-carrier protein]-c0 in the cytosol. 3-oxoacyl-[acyl-carrier-protein] synthase (n-C12:1) (EC 2.3.1.179, 2.3.1.41), encoded by NZ_KI912532_1_2701574_2702806 or NZ_KI912532_1_937636_936392.
- H+-c0 + Malonyl-acyl-carrierprotein--c0 → CO2-c0 + Acetyl-ACP-c0 in the cytosol. MALONYL-ACPDECARBOX-RXN (EC 2.3.1.179, 2.3.1.41), encoded by NZ_KI912532_1_2701574_2702806 or NZ_KI912532_1_937636_936392.
- (R)-3-Hydroxyoctanoyl-[acyl-carrier protein]-c0 → H2O-c0 + (2E)-Octenoyl-[acp]-c0 in the cytosol. (3R)-3-Hydroxybutanoyl-[acyl-carrier-protein] hydro-lyase (EC 2.3.1.86), encoded by NZ_KI912532_1_2278586_2280244 or NZ_KI912532_1_2838980_2838549 or NZ_KI912532_1_3248902_3250452 or NZ_KI912532_1_615450_613840.

Genes: NZ_KI912532_1_1936474_1935722, NZ_KI912532_1_2278586_2280244, NZ_KI912532_1_2784610_2785392, NZ_KI912532_1_3248902_3250452, NZ_KI912532_1_615450_613840, NZ_KI912532_1_2838980_2838549, NZ_KI912532_1_1567951_1567211, NZ_KI912532_1_2700445_2701182, NZ_KI912532_1_2698540_2699496, NZ_KI912532_1_2701574_2702806, NZ_KI912532_1_937636_936392